Murein Recycling in an organism or community that the file does not name
Subsystem of YT_bin_21_pep (JianfengLiu1/Biohydrogen_GEMs_iMeta), a genome-scale metabolic model of an organism or community that the file does not name. It holds 12 reactions and 3 genes.
The model file names no subsystems; reactions are grouped by the subsystem or pathway that their identifiers have in BiGG, VMH, KEGG or MetaCyc, so a group may be only a fragment of its pathway.

reaction | equation | compartment | EC | gene rule | PMID
ALAALAD_1: D alanine D alanine dipeptidase | D-Alanyl-D-alanine + H2O => 2 D-Alanine | periplasm | 3.4.13.22 | - | -
MDDEP3pp: Murein D,D-endopeptidase (murein5px4p) (periplasm) | H2O + Two disacharide linked murein units, pentapeptide crosslinked tetrapeptide (A2pm->D-ala) (middle of chain) => Two linked disacharide pentapeptide and tetrapeptide murein units (uncrosslinked, middle of chain) | periplasm | - | YT_bin_21_GM001087 | -
MDDEP4pp: Murein D,D-endopeptidase (murein4px4px4p) (periplasm) | H2O + Three disacharide linked murein units (tetrapeptide crosslinked tetrapeptide (A2pm->D-ala) & tetrapeptide corsslinked tetrapeptide (A2pm->D-ala)) (middle of chain) => Three disacharide linked murein units (tetrapeptide crosslinked tetrapeptide (A2pm->D-ala), one uncrosslinked tetrapaptide) (middle of chain) | periplasm | - | YT_bin_21_GM001087 | -
MLTGY4pp: Murein lytic transglycosylase (murein4px4p4p) (periplasm) | Three disacharide linked murein units (tetrapeptide crosslinked tetrapeptide (A2pm->D-ala), one uncrosslinked tetrapaptide) (middle of chain) => N-Acetyl-D-glucosamine(anhydrous)N-Acetylmuramyl-tetrapeptide + Two disacharide linked murein units, tetrapeptide corsslinked tetrapeptide (A2pm->D-ala) (middle of chain) | periplasm | - | - | -
AGM4PApp: N-Acetyl-D-glucosamine(anhydrous)N-Acetylmuramyl-tetrapeptide amidase (periplasm) | N-Acetyl-D-glucosamine(anhydrous)N-Acetylmuramyl-tetrapeptide + H2O => L-alanine-D-glutamate-meso-2,6-diaminoheptanedioate-D-alanine + N-Acetyl-D-glucosamine(anhydrous)N-Acetylmuramic acid | periplasm | - | YT_bin_21_GM000827 | -
MDDEP1pp: Murein D,D-endopeptidase (murein4px4p) (periplasm) | H2O + Two disacharide linked murein units, tetrapeptide corsslinked tetrapeptide (A2pm->D-ala) (middle of chain) => Two linked disacharide tetrapeptide murein units (uncrosslinked, middle of chain) | periplasm | - | YT_bin_21_GM001087 | -
MLTGY1pp: Murein lytic transglycosylase (murein4p4p) (periplasm) | Two linked disacharide tetrapeptide murein units (uncrosslinked, middle of chain) => 2 N-Acetyl-D-glucosamine(anhydrous)N-Acetylmuramyl-tetrapeptide | periplasm | - | - | -
MLDEP2pp: Murein L,D-endopeptidase (murein5px3p) (periplasm) | H2O + Two disacharide linked murein units, pentapeptide corsslinked tripeptide (A2pm->A2pm) (middle of chain) => Two linked disacharide pentapeptide and tripeptide murein units (uncrosslinked, middle of chain) | periplasm | - | YT_bin_21_GM000109 | -
MLTGY2pp: Murein lytic transglycosylase (murein4p3p) (periplasm) | Two linked disacharide tetrapeptide and tripeptide murein units (uncrosslinked, middle of chain) => N-Acetyl-D-glucosamine(anhydrous)N-Acetylmuramyl-tripeptide + N-Acetyl-D-glucosamine(anhydrous)N-Acetylmuramyl-tetrapeptide | periplasm | - | - | -
AGM3PApp: N-Acetyl-D-glucosamine(anhydrous)N-Acetylmuramyl-tripeptide amidase (periplasm) | N-Acetyl-D-glucosamine(anhydrous)N-Acetylmuramyl-tripeptide + H2O => L-alanine-D-glutamate-meso-2,6-diaminoheptanedioate + N-Acetyl-D-glucosamine(anhydrous)N-Acetylmuramic acid | periplasm | - | YT_bin_21_GM000827 | -
3PEPTabcpp: Tripeptide (LalaDgluMdap) transport via ABC system (periplasm) | L-alanine-D-glutamate-meso-2,6-diaminoheptanedioate [periplasm] + ATP [cytosol] + H2O [cytosol] => L-alanine-D-glutamate-meso-2,6-diaminoheptanedioate [cytosol] + ADP [cytosol] + H+ [cytosol] + Phosphate [cytosol] | several | - | - | -
UM3PL: UDP-N-acetylmuramate:L-alanyl-gamma-D-glutamyl-meso-diaminopimelate ligase | L-alanine-D-glutamate-meso-2,6-diaminoheptanedioate + ATP + UDP-N-acetylmuramate => ADP + H+ + Phosphate + UDP-N-acetylmuramoyl-L-alanyl-D-gamma-glutamyl-meso-2,6-diaminopimelate | cytosol | - | - | -